210.8698 (emmamglass/Bacterial_Pathogens_GENRE_Database): One carbon pool by folate
Organism: Helicobacter pylori
5 reactions and 4 genes.
The model file names no subsystems; reactions are grouped by the subsystem or pathway that their identifiers have in BiGG, VMH, KEGG or MetaCyc, so a group may be only a fragment of its pathway.
Gene identifiers with a prefix, such as exm:U719_10860, appear to be sequence matches in KEGG and can belong to other species.

1. 10-Formyltetrahydrofolate:L-methionyl-tRNA N-formyltransferase (rxn30128_c), EC 2.1.2.9
   L-Methionyl-tRNA + 10-Formyltetrahydrofolate <=> N-Formylmethionyl-tRNA + H+ + Tetrahydrofolate  (cytosol)
   Genes: exm:U719_10860 or hpyb:HPOKI102_06010

2. 5,6,7,8-Tetrahydrofolate:Nadp+ Oxidoreductase (rxn12649_c), EC 1.5.1.3
   Folate + 2 NADPH + 2 H+ <=> 2 NADP + Tetrahydrofolate  (cytosol)

3. 5-Formyltetrahydrofolate Cyclo-Ligase (rxn32228_c), EC 6.3.3.2
   ATP + 5-Formyltetrahydrofolate => 5-10-Methenyltetrahydrofolate + ADP + Phosphate  (cytosol)
   Genes: hpt:HPSAT_02985

4. Methenyltetrahydrofolate Cyclohydrolase (rxn35246_c), EC 3.5.4.9
   H+ + 10-Formyltetrahydrofolate <=> H2O + 5-10-Methenyltetrahydrofolate  (cytosol)
   Genes: heq:HPF32_0552

5. Methylenetetrahydrofolate Dehydrogenase (Nadp+) (rxn32777_c), EC 1.5.1.5
   NADPH + 5-10-Methenyltetrahydrofolate <=> NADP + 5-10-Methylenetetrahydrofolate  (cytosol)
   Genes: heq:HPF32_0552